Gut microbiome atlas model msp_0520c: Aminoacyl-tRNA biosynthesis
Organism: Bacteroides gallinarum (metagenomic species pangenome msp_0520c)
18 reactions.
The model file names no subsystems; reactions are grouped by the subsystem or pathway that their identifiers have in BiGG, VMH, KEGG or MetaCyc, so a group may be only a fragment of its pathway.

1. L-Tyrosine:tRNA(Tyr) ligase (AMP-forming), EC 6.1.1.1
   ATP + H+ + L-Tyrosine + tRNA(Tyr) => PPi + AMP + L-Tyrosyl-tRNA(Tyr)  (cytosol)

2. L-Alanine:tRNA(Ala) ligase (AMP-forming), EC 6.1.1.7
   ATP + L-Alanine + H+ + tRNA(Ala) => PPi + AMP + L-Alanyl-tRNA  (cytosol)

3. L-Arginine:tRNA(Arg) ligase (AMP-forming), EC 6.1.1.19
   ATP + L-Arginine + H+ + tRNA(Arg) => PPi + AMP + L-Arginyl-tRNA  (cytosol)

4. L-Asparagine:tRNA(Asn) ligase (AMP-forming), EC 6.1.1.22
   ATP + H+ + L-Asparagine + tRNA(Asn) => PPi + AMP + Asn-tRNA(Asn)  (cytosol)

5. L-Cysteine:tRNA(Cys) ligase (AMP-forming), EC 6.1.1.16
   ATP + H+ + L-Cysteine + tRNA(Cys) => PPi + AMP + L-Cysteinyl-tRNA(Cys)  (cytosol)

6. L-Glutamine:tRNA(Gln) ligase (AMP-forming), EC 6.1.1.18
   ATP + L-Glutamine + H+ + tRNA(Gln) => PPi + AMP + Gln-tRNA(Gln)  (cytosol)

7. Glycine:tRNA(Gly) ligase (AMP-forming), EC 6.1.1.14
   ATP + Glycine + H+ + tRNA(Gly) => PPi + AMP + Glycyl-tRNA(Gly)  (cytosol)

8. L-Histidine:tRNA(His) ligase (AMP-forming), EC 6.1.1.21
   ATP + H+ + L-Histidine + tRNA(His) => PPi + AMP + L-Histidyl-tRNA(His)  (cytosol)

9. L-Isoleucine:tRNA(Ile) ligase (AMP-forming), EC 6.1.1.5
   ATP + H+ + L-Isoleucine + tRNA(Ile) => PPi + AMP + L-Isoleucyl-tRNA(Ile)  (cytosol)

10. L-Leucine:tRNA(Leu) ligase (AMP-forming), EC 6.1.1.4
   ATP + H+ + L-Leucine + tRNA(Leu) => PPi + AMP + L-Leucyl-tRNA  (cytosol)

11. L-Methionine:tRNAMet ligase (AMP-forming), EC 6.1.1.10
   ATP + L-Methionine + H+ + tRNA(Met) => PPi + AMP + L-Methionyl-tRNA  (cytosol)

12. L-Phenylalanine:tRNA(Ala) ligase (AMP-forming), EC 6.1.1.20
   ATP + L-Phenylalanine + H+ + tRNA(Phe) => PPi + AMP + L-Phenylalanyl-tRNA(Phe)  (cytosol)

13. L-Proline:tRNA(Pro) ligase (AMP-forming), EC 6.1.1.15
   ATP + H+ + L-Proline + tRNA(Pro) => PPi + AMP + L-Prolyl-tRNA(Pro)  (cytosol)

14. L-Serine:tRNA(Ser) ligase (AMP-forming), EC 6.1.1.11
   ATP + L-Serine + tRNA(Ser) => PPi + AMP + L-Seryl-tRNA(Ser)  (cytosol)

15. L-Threonine:tRNA(Thr) ligase (AMP-forming), EC 6.1.1.3
   ATP + L-Threonine + tRNA(Thr) => PPi + AMP + L-Threonyl-tRNA(Thr)  (cytosol)

16. L-Tryptophan -tRNA(Trp) ligase (AMP-forming), EC 6.1.1.2
   ATP + L-Tryptophan + H+ + tRNA(Trp) => PPi + AMP + L-Tryptophanyl-tRNA(Trp)  (cytosol)

17. L-Valine:tRNAVal ligase (AMP-forming), EC 6.1.1.9
   ATP + H+ + L-Valine + tRNA(Val) => PPi + AMP + L-Valyl-tRNA(Val)  (cytosol)

18. L-Aspartate:tRNA(Asp) ligase (AMP-forming), EC 6.1.1.12, 6.1.1.23
   ATP + L-Aspartate + H+ + tRNA(Asp) => PPi + AMP + L-Aspartyl-tRNA(Asp)  (cytosol)